AGORA 1.03 Spirosoma linguale DSM 74: Starch and sucrose metabolism
Organism: Spirosoma linguale DSM 74
29 reactions and 25 genes.

1. Alpha-Amylase, Extracellular (Strch1 -> Strch2)
   8 H2O + starch, structure 1 (1,6-{7[1,4-Glc], 4[1,4-Glc]}) -> 8 D-glucose + starch, structure 2 (1,6-{2[1,4-Glc], [1,4-Glc]})  (extracellular space)

2. Oligo-1, 6-Glucosidase (Strch2 ->Strch3), Extracellular
   H2O + starch, structure 2 (1,6-{2[1,4-Glc], [1,4-Glc]}) -> D-glucose + Maltose  (extracellular space)

3. 1,4-beta-D-Glucan glucohydrolase, EC 3.2.1.21, 3.2.1.74
   cellobiose + H2O -> 2 D-glucose  (cytosol)
   Genes: g.1845.peg.458 or g.1845.peg.489

4. D Glucose 1 phosphate D glucose 1 phosphate 6 phosphotransferase
   2 D-Glucose 1-phosphate + H+ <-> Alpha-D-Glucose 1,6-bisphosphate + D-glucose  (cytosol)
   Genes: g.1845.peg.300 or g.1845.peg.454

5. beta-glucosidase (methyl-alpha-D-glucoside)
   H2O + alpha-Methyl-D-glucoside <-> D-glucose + methanol  (cytosol)
   Genes: g.1845.peg.489 or g.1845.peg.458

6. beta-glucosidase
   H2O + beta-Methylglucoside <-> D-glucose + methanol  (cytosol)
   Genes: g.1845.peg.458 or g.1845.peg.489

7. Maltose phosphorylase
   Maltose + phosphate <-> beta D-Glucose 1-phosphate + D-glucose  (cytosol)
   Genes: unknown gene and g.1845.peg.730

8. alpha,alpha-Trehalose:orthophosphate beta-D-glucosyltransferase
   phosphate + Trehalose <-> beta D-Glucose 1-phosphate + D-glucose  (cytosol)
   Genes: g.1845.peg.730 and unknown gene

9. 1,4-beta-D-Glucan glucohydrolase, reversible
   cellobiose + H2O <-> 2 beta D-glucose  (cytosol)
   Genes: g.1845.peg.489 or g.1845.peg.458

10. Maltodextrin glucosidase (dextrin)
   Dextrin + 5 H2O -> 6 D-glucose  (cytosol)
   Genes: g.1845.peg.2016

11. beta-fructofuranosidase, EC 3.2.1.26
   H2O + Sucrose 6-phosphate -> D-Fructose + D-Glucose 6-phosphate  (cytosol)
   Genes: g.1845.peg.2044

12. alpha,alpha-trehalose-phosphate synthase (UDP-forming), EC 2.4.1.15
   D-Glucose 6-phosphate + UDPglucose -> H+ + alpha,alpha-Trehalose 6-phosphate + UDP  (cytosol)
   Genes: g.1845.peg.4811

13. trehalose-phosphatase, EC 3.1.3.12
   H2O + alpha,alpha-Trehalose 6-phosphate -> phosphate + Trehalose  (cytosol)
   Genes: g.1845.peg.4811

14. maltose trehalose isomerase, EC 5.4.99.16
   Trehalose <-> Maltose  (cytosol)
   Genes: (g.1845.peg.4471 or g.1845.peg.3131 or g.1845.peg.2863 or g.1845.peg.2643) or (g.1845.peg.6498 or g.1845.peg.1614)

15. Amylomaltase (maltotriose), EC 2.4.1.25
   Maltose + maltotriose -> D-glucose + Maltotetraose  (cytosol)
   Genes: g.1845.peg.4414

16. Amylomaltase (maltotetraose), EC 2.4.1.25
   Maltose + Maltotetraose -> D-glucose + maltopentaose  (cytosol)
   Genes: g.1845.peg.4414

17. Amylomaltase (maltopentaose), EC 2.4.1.25
   Maltose + maltopentaose -> D-glucose + Maltohexaose  (cytosol)
   Genes: g.1845.peg.4414

18. Amylomaltase (maltohexaose), EC 2.4.1.25
   Maltose + Maltohexaose -> D-glucose + maltoheptaose  (cytosol)
   Genes: g.1845.peg.4414

19. Maltodextrin glucosidase (maltoheptaose), EC 3.2.1.20
   H2O + maltoheptaose -> D-glucose + Maltohexaose  (cytosol)
   Genes: g.1845.peg.2016

20. Maltodextrin glucosidase (maltohexaose), EC 3.2.1.20
   H2O + Maltohexaose -> D-glucose + maltopentaose  (cytosol)
   Genes: g.1845.peg.2016

21. Maltodextrin glucosidase (maltopentaose), EC 3.2.1.20, 3.2.1.74
   H2O + maltopentaose -> D-glucose + Maltotetraose  (cytosol)
   Genes: g.1845.peg.2016

22. Maltodextrin glucosidase (maltotetraose)
   H2O + Maltotetraose -> D-glucose + maltotriose  (cytosol)
   Genes: g.1845.peg.2016

23. Maltodextrin Glucosidase (Maltotriose), EC 3.2.1.20
   H2O + maltotriose -> D-glucose + Maltose  (cytosol)
   Genes: g.1845.peg.2016

24. Alpha-Glucosidase, EC 3.2.1.20
   H2O + Maltose -> 2 D-glucose  (cytosol)
   Genes: g.1845.peg.2016 or (g.1845.peg.2013 or g.1845.peg.5472 or g.1845.peg.5608 or g.1845.peg.6436 or g.1845.peg.5931)

25. maltose O-acetyltransferase, EC 2.3.1.79
   Acetyl-CoA + Maltose <-> Acetyl-maltose + CoA  (cytosol)
   Genes: g.1845.peg.1466

26. Alpha, Alpha-Trehalase, EC 3.2.1.28
   H2O + Trehalose -> 2 D-glucose  (cytosol)
   Genes: g.1845.peg.5682 or g.1845.peg.4068

27. glycogen phosphorylase
   Glycogen + phosphate -> D-Glucose 1-phosphate  (cytosol)
   Genes: g.1845.peg.2792

28. 3 phospho D glyceroyl phosphate alpha D glucose 1 phosphate 6 phosphotransferase
   3-Phospho-D-glyceroyl phosphate + D-Glucose 1-phosphate -> 3-Phospho-D-glycerate + Alpha-D-Glucose 1,6-bisphosphate  (cytosol)
   Genes: g.1845.peg.3327

29. Isomaltose 6-alpha-D-glucanohydrolase
   H2O + Isomaltose, Brachiose -> 2 D-glucose  (cytosol)
   Genes: g.1845.peg.2016

Genes: g.1845.peg.4414, g.1845.peg.458, g.1845.peg.489, g.1845.peg.2016, g.1845.peg.2044, g.1845.peg.3327, g.1845.peg.300, g.1845.peg.454, g.1845.peg.2792, g.1845.peg.2013, g.1845.peg.5472, g.1845.peg.5608, g.1845.peg.6436, g.1845.peg.5931, g.1845.peg.1466, g.1845.peg.730, g.1845.peg.4471, g.1845.peg.3131, g.1845.peg.2863, g.1845.peg.2643, g.1845.peg.6498, g.1845.peg.1614, g.1845.peg.4811, g.1845.peg.5682, g.1845.peg.4068